One subsystem of GCA_001314995.1 (dienerlab/2026_strain_course), a genome-scale metabolic model of an organism or community that the file does not name: 62 reactions and 10 genes.

reaction | equation | compartment | EC | gene rule | PMID
ATP:D-fructose 6-phosphotransferase | ATP + D-Fructose -> H+ + ADP + D-fructose-6-phosphate | cytosol | 2.7.1.1, 2.7.1.2 | CP012938_1_2598 | -
ATP:D-fructose-6-phosphate 1-phosphotransferase | ATP + D-fructose-6-phosphate -> H+ + ADP + D-fructose-1,6-bisphosphate | cytosol | 2.7.1.11 | CP012938_1_2064 or CP012938_1_3427 | -
D-fructose-1,6-bisphosphate D-glyceraldehyde-3-phosphate-lyase (glycerone-phosphate-forming) | D-fructose-1,6-bisphosphate <-> Glycerone-phosphate + Glyceraldehyde3-phosphate | cytosol | 4.1.2.13 | CP012938_1_1683 or CP012938_1_1741 | -
Sedoheptulose 1,7-bisphosphate D-glyceraldehyde-3-phosphate-lyase | Sedoheptulose 1,7-bisphosphate <-> Glycerone-phosphate + D-Erythrose4-phosphate | cytosol | 4.1.2.13 | CP012938_1_1683 or CP012938_1_1741 | -
D-Fructose 1-phosphate D-glyceraldehyde-3-phosphate-lyase | D-fructose-1-phosphate <-> Glycerone-phosphate + D-Glyceraldehyde | cytosol | 4.1.2.13 | CP012938_1_1683 or CP012938_1_1741 | -
beta-D-fructose-1,6-bisphosphate D-glyceraldehyde-3-phosphate-lyase (glycerone-phosphate-forming) | 1,6-di-O-phosphonato-beta-D-fructofuranose <-> Glycerone-phosphate + Glyceraldehyde3-phosphate | cytosol | 4.1.2.13 | CP012938_1_1683 or CP012938_1_1741 | -
CTP:D-fructose-6-phosphate 1-phosphotransferase | CTP + D-fructose-6-phosphate -> H+ + CDP + D-fructose-1,6-bisphosphate | cytosol | 2.7.1.11 | CP012938_1_2064 or CP012938_1_3427 | -
UTP:D-fructose-6-phosphate 1-phosphotransferase | UTP + D-fructose-6-phosphate -> H+ + UDP + D-fructose-1,6-bisphosphate | cytosol | 2.7.1.11 | CP012938_1_2064 or CP012938_1_3427 | -
ITP:D-fructose-6-phosphate 1-phosphotransferase | ITP + D-fructose-6-phosphate -> H+ + IDP + D-fructose-1,6-bisphosphate | cytosol | 2.7.1.11 | CP012938_1_2064 or CP012938_1_3427 | -
D-glucose-6-phosphate aldose-ketose-isomerase | D-glucose-6-phosphate <-> D-fructose-6-phosphate | cytosol | 5.3.1.9 | CP012938_1_2152 or CP012938_1_3254 or CP012938_1_4280 | -
beta-D-Glucose 6-phosphate ketol-isomerase | beta-D-Glucose 6-phosphate <-> D-fructose-6-phosphate | cytosol | 5.3.1.9 | CP012938_1_2152 or CP012938_1_3254 or CP012938_1_4280 | -
ITP:D-fructose 6-phosphotransferase | D-Fructose + ITP -> H+ + IDP + D-fructose-6-phosphate | cytosol | 2.7.1.1, 2.7.1.2 | CP012938_1_2598 | -
dATP:D-fructose 6-phosphotransferase | D-Fructose + dATP -> H+ + D-fructose-6-phosphate + dADP | cytosol | 2.7.1.1, 2.7.1.2 | CP012938_1_2598 | -
ATP:D-mannose 6-phosphotransferase | ATP + D-Mannose -> H+ + ADP + D-mannose-6-phosphate | cytosol | 2.7.1.1, 2.7.1.2 | CP012938_1_2598 | -
ITP:D-mannose 6-phosphotransferase | ITP + D-Mannose -> H+ + IDP + D-mannose-6-phosphate | cytosol | 2.7.1.1, 2.7.1.2 | CP012938_1_2598 | -
dATP:D-mannose 6-phosphotransferase | dATP + D-Mannose -> H+ + D-mannose-6-phosphate + dADP | cytosol | 2.7.1.1, 2.7.1.2 | CP012938_1_2598 | -
ATP:beta-D-glucose 6-phosphotransferase | beta-D-Glucose + ATP -> H+ + ADP + beta-D-Glucose 6-phosphate | cytosol | 2.7.1.1, 2.7.1.2 | CP012938_1_2598 | -
alpha-D-Glucose 6-phosphate ketol-isomerase | D-glucose-6-phosphate <-> beta-D-Glucose 6-phosphate | cytosol | 5.3.1.9 | CP012938_1_2152 or CP012938_1_3254 or CP012938_1_4280 | -
ATP:Sedoheptulose 7-phosphate 1-phosphotransferase | ATP + Sedoheptulose7-phosphate -> H+ + ADP + Sedoheptulose 1,7-bisphosphate | cytosol | 2.7.1.11 | CP012938_1_2064 or CP012938_1_3427 | -
CTP:Sedoheptulose 7-phosphate 1-phosphotransferase | CTP + Sedoheptulose7-phosphate -> H+ + CDP + Sedoheptulose 1,7-bisphosphate | cytosol | 2.7.1.11 | CP012938_1_2064 or CP012938_1_3427 | -
UTP:Sedoheptulose 7-phosphate 1-phosphotransferase | UTP + Sedoheptulose7-phosphate -> H+ + UDP + Sedoheptulose 1,7-bisphosphate | cytosol | 2.7.1.11 | CP012938_1_2064 or CP012938_1_3427 | -
ITP:Sedoheptulose 7-phosphate 1-phosphotransferase | ITP + Sedoheptulose7-phosphate -> H+ + IDP + Sedoheptulose 1,7-bisphosphate | cytosol | 2.7.1.11 | CP012938_1_2064 or CP012938_1_3427 | -
ATP:D-glucosamine 6-phosphotransferase | ATP + GLUM -> H+ + ADP + D-Glucosamine phosphate | cytosol | 2.7.1.1, 2.7.1.2 | CP012938_1_2598 | -
ITP:D-glucosamine 6-phosphotransferase | ITP + GLUM -> H+ + IDP + D-Glucosamine phosphate | cytosol | 2.7.1.1, 2.7.1.2 | CP012938_1_2598 | -
dATP:D-glucosamine 6-phosphotransferase | dATP + GLUM -> H+ + D-Glucosamine phosphate + dADP | cytosol | 2.7.1.1, 2.7.1.2 | CP012938_1_2598 | -
ATP:D-hexose 6-phosphotransferase | ATP + D-Hexose -> ADP + D-Hexose 6-phosphate | cytosol | 2.7.1.1, 2.7.1.2 | CP012938_1_2598 | -
ITP:D-hexose 6-phosphotransferase | ITP + D-Hexose -> IDP + D-Hexose 6-phosphate | cytosol | 2.7.1.1, 2.7.1.2 | CP012938_1_2598 | -
dATP:D-hexose 6-phosphotransferase | dATP + D-Hexose -> dADP + D-Hexose 6-phosphate | cytosol | 2.7.1.1, 2.7.1.2 | CP012938_1_2598 | -
ATP:D-hexose 6-phosphotransferase | ATP + Sorbitol -> H+ + ADP + Sorbitol 6-phosphate | cytosol | 2.7.1.1, 2.7.1.2 | CP012938_1_2598 | -
ITP:D-hexose 6-phosphotransferase | ITP + Sorbitol -> H+ + IDP + Sorbitol 6-phosphate | cytosol | 2.7.1.1, 2.7.1.2 | CP012938_1_2598 | -
dATP:D-hexose 6-phosphotransferase | dATP + Sorbitol -> H+ + dADP + Sorbitol 6-phosphate | cytosol | 2.7.1.1, 2.7.1.2 | CP012938_1_2598 | -
ATP:D-tagatose-6-phosphate 1-phosphotransferase | ATP + D-Tagatose 6-phosphate -> H+ + ADP + D-Tagatose 1,6-biphosphate | cytosol | 2.7.1.11 | CP012938_1_2064 or CP012938_1_3427 | -
CTP:D-Tagatose 6-phosphate 1-phosphotransferase | CTP + D-Tagatose 6-phosphate -> H+ + CDP + D-Tagatose 1,6-biphosphate | cytosol | 2.7.1.11 | CP012938_1_2064 or CP012938_1_3427 | -
UTP:D-Tagatose 6-phosphate 1-phosphotransferase | UTP + D-Tagatose 6-phosphate -> H+ + UDP + D-Tagatose 1,6-biphosphate | cytosol | 2.7.1.11 | CP012938_1_2064 or CP012938_1_3427 | -
ITP:D-Tagatose 6-phosphate 1-phosphotransferase | ITP + D-Tagatose 6-phosphate -> H+ + IDP + D-Tagatose 1,6-biphosphate | cytosol | 2.7.1.11 | CP012938_1_2064 or CP012938_1_3427 | -
D-glucose transport in via proton symport | H+ [extracellular space] + D-Glucose [extracellular space] -> H+ [cytosol] + D-Glucose [cytosol] | several | - | CP012938_1_211 or CP012938_1_3650 | -
ATP:D-glucose 6-phosphotransferase | D-Glucose + ATP -> H+ + ADP + D-glucose-6-phosphate | cytosol | 2.7.1.1, 2.7.1.2 | CP012938_1_2598 | -
ITP:D-glucose 6-phosphotransferase | D-Glucose + ITP -> H+ + D-glucose-6-phosphate + IDP | cytosol | 2.7.1.1, 2.7.1.2 | CP012938_1_2598 | -
dATP:D-glucose 6-phosphotransferase | D-Glucose + dATP -> H+ + D-glucose-6-phosphate + dADP | cytosol | 2.7.1.1, 2.7.1.2 | CP012938_1_2598 | -
ITP:D-glucose 6-phosphotransferase | ITP + ALPHA-D-GLUCOSE -> H+ + IDP + 6-O-phosphonato-alpha-D-glucopyranose | cytosol | 2.7.1.1, 2.7.1.2 | CP012938_1_2598 | -
alpha-D-Glucose 6-phosphate ketol-isomerase | 6-O-phosphonato-alpha-D-glucopyranose <-> 6-O-phosphonato-beta-D-fructofuranose | cytosol | 5.3.1.9 | CP012938_1_2152 or CP012938_1_3254 or CP012938_1_4280 | -
CTP:D-fructose-6-phosphate 1-phosphotransferase | CTP + 6-O-phosphonato-beta-D-fructofuranose -> H+ + CDP + 1,6-di-O-phosphonato-beta-D-fructofuranose | cytosol | 2.7.1.11 | CP012938_1_2064 or CP012938_1_3427 | -
UTP:D-fructose-6-phosphate 1-phosphotransferase | UTP + 6-O-phosphonato-beta-D-fructofuranose -> H+ + UDP + 1,6-di-O-phosphonato-beta-D-fructofuranose | cytosol | 2.7.1.11 | CP012938_1_2064 or CP012938_1_3427 | -
ITP:D-fructose-6-phosphate 1-phosphotransferase | ITP + 6-O-phosphonato-beta-D-fructofuranose -> H+ + IDP + 1,6-di-O-phosphonato-beta-D-fructofuranose | cytosol | 2.7.1.11 | CP012938_1_2064 or CP012938_1_3427 | -
ATP:D-fructose-6-phosphate 1-phosphotransferase | ATP + 6-O-phosphonato-beta-D-fructofuranose -> H+ + ADP + 1,6-di-O-phosphonato-beta-D-fructofuranose | cytosol | 2.7.1.11 | CP012938_1_2064 or CP012938_1_3427 | -
ITP:D-glucose 6-phosphotransferase | beta-D-Glucose + ITP -> H+ + IDP + beta-D-Glucose 6-phosphate | cytosol | 2.7.1.1, 2.7.1.2 | CP012938_1_2598 | -
ATP:D-fructose 6-phosphotransferase | ATP + D-Fructose -> H+ + ADP + 6-O-phosphonato-beta-D-fructofuranose | cytosol | 2.7.1.1, 2.7.1.2 | CP012938_1_2598 | -
ITP:D-fructose 6-phosphotransferase | D-Fructose + ITP -> H+ + IDP + 6-O-phosphonato-beta-D-fructofuranose | cytosol | 2.7.1.1, 2.7.1.2 | CP012938_1_2598 | -
dATP:D-glucose 6-phosphotransferase | dATP + ALPHA-D-GLUCOSE -> H+ + dADP + 6-O-phosphonato-alpha-D-glucopyranose | cytosol | 2.7.1.1, 2.7.1.2 | CP012938_1_2598 | -
dATP:D-glucose 6-phosphotransferase | beta-D-Glucose + dATP -> H+ + dADP + beta-D-Glucose 6-phosphate | cytosol | 2.7.1.1, 2.7.1.2 | CP012938_1_2598 | -
dATP:D-fructose 6-phosphotransferase | D-Fructose + dATP -> H+ + dADP + 6-O-phosphonato-beta-D-fructofuranose | cytosol | 2.7.1.1, 2.7.1.2 | CP012938_1_2598 | -
ATP:D-mannose 6-phosphotransferase | ATP + ALPHA-D-MANNOSE -> H+ + ADP + D-mannose-6-phosphate | cytosol | 2.7.1.1, 2.7.1.2 | CP012938_1_2598 | -
ATP:D-mannose 6-phosphotransferase | ATP + beta-D-Mannose -> H+ + ADP + D-mannose-6-phosphate | cytosol | 2.7.1.1, 2.7.1.2 | CP012938_1_2598 | -
ITP:D-mannose 6-phosphotransferase | ITP + ALPHA-D-MANNOSE -> H+ + IDP + D-mannose-6-phosphate | cytosol | 2.7.1.1, 2.7.1.2 | CP012938_1_2598 | -
ITP:D-mannose 6-phosphotransferase | ITP + beta-D-Mannose -> H+ + IDP + D-mannose-6-phosphate | cytosol | 2.7.1.1, 2.7.1.2 | CP012938_1_2598 | -
dATP:D-mannose 6-phosphotransferase | dATP + ALPHA-D-MANNOSE -> H+ + D-mannose-6-phosphate + dADP | cytosol | 2.7.1.1, 2.7.1.2 | CP012938_1_2598 | -
dATP:D-mannose 6-phosphotransferase | dATP + beta-D-Mannose -> H+ + D-mannose-6-phosphate + dADP | cytosol | 2.7.1.1, 2.7.1.2 | CP012938_1_2598 | -
ATP:alpha-D-glucose 6-phosphotransferase | ATP + ALPHA-D-GLUCOSE -> H+ + ADP + 6-O-phosphonato-alpha-D-glucopyranose | cytosol | 2.7.1.1, 2.7.1.2 | CP012938_1_2598 | -
ATP:D-glucosamine 6-phosphotransferase | ATP + beta-D-Glucosamine -> H+ + ADP + D-Glucosamine phosphate | cytosol | 2.7.1.1, 2.7.1.2 | CP012938_1_2598 | -
ITP:D-glucosamine 6-phosphotransferase | ITP + beta-D-Glucosamine -> H+ + IDP + D-Glucosamine phosphate | cytosol | 2.7.1.1, 2.7.1.2 | CP012938_1_2598 | -
dATP:D-glucosamine 6-phosphotransferase | dATP + beta-D-Glucosamine -> H+ + D-Glucosamine phosphate + dADP | cytosol | 2.7.1.1, 2.7.1.2 | CP012938_1_2598 | -
ATP:D-fructose 6-phosphotransferase | ATP + FRUCTOSE -> H+ + ADP + 6-O-phosphonato-beta-D-fructofuranose | cytosol | 2.7.1.1, 2.7.1.2 | CP012938_1_2598 | -

Subsystem: 1,3-propanediol biosynthesis (engineered)